# Biosynthesis of cofactors - Corynebacterium sp. 22KM0430
KEGG pathway cork01240
Organism: Corynebacterium sp. 22KM0430
Projected from a reference pathway through KEGG orthologs, so not all of it need apply to this organism.
Only part of this genome's gene assignments is listed here.
Class: Pathway map

Reactions:
  L-Glutamate => L-Glutamyl-tRNA(Glu). tRNA(Glu) + L-Glutamate + ATP <=> L-Glutamyl-tRNA(Glu) + Diphosphate + AMP (R05578, EC 6.1.1.17). Catalysed by glutamyl-tRNA synthetase: gltX (OLX12_04960).
  Orotate + 5-Phospho-alpha-D-ribose 1-diphosphate => Orotidine 5'-phosphate. Orotidine 5'-phosphate + Diphosphate <=> Orotate + 5-Phospho-alpha-D-ribose 1-diphosphate (R01870, EC 2.4.2.10). Catalysed by orotate phosphoribosyltransferase: pyrE (OLX12_10340).
  D-Ribose 5-phosphate + D-Glyceraldehyde 3-phosphate + L-Glutamine => Pyridoxal phosphate. D-Ribose 5-phosphate + D-Glyceraldehyde 3-phosphate + L-Glutamine <=> Pyridoxal phosphate + L-Glutamate + 3 H2O + Orthophosphate (R10089, EC 4.3.3.6). Catalysed by pyridoxal 5'-phosphate synthase pdxS subunit: pdxS (OLX12_08555).
  Enzyme N6-(dihydrolipoyl)lysine <=> Enzyme N6-(lipoyl)lysine. Enzyme N6-(dihydrolipoyl)lysine + NAD+ <=> Enzyme N6-(lipoyl)lysine + NADH + H+ (R07618, EC 1.8.1.4). Catalysed by dihydrolipoyl dehydrogenase: lpdA (OLX12_01150).
  L-Methionine => S-Adenosyl-L-methionine. Orthophosphate + Diphosphate + S-Adenosyl-L-methionine <=> ATP + L-Methionine + H2O (R00177, EC 2.5.1.6). Catalysed by S-adenosylmethionine synthetase: metK (OLX12_06035).
